# Sulfur cycle - Staphylococcus aureus subsp. aureus USA300_TCH1516 (CA-MRSA)
KEGG pathway sax01320
Organism: Staphylococcus aureus subsp. aureus USA300_TCH1516 (CA-MRSA) (Prokaryotes > Bacteria > Bacilli > Staphylococcus)
Derived from the reference map by orthology, which does not show that the pathway is active here.
Class: Pathway map

[Reactions]
* Sulfite => Hydrogen sulfide. Hydrogen sulfide + 3 NADP+ + 3 H2O <=> Sulfite + 3 NADPH + 3 H+ (R00858, EC 1.8.1.2). Catalysed by sulfite reductase (NADPH) flavoprotein alpha-component: cysJ (USA300HOU_2618).
* Hydrogen sulfide => L-Cysteine. O-Acetyl-L-serine + Hydrogen sulfide <=> L-Cysteine + Acetate (R00897, EC 2.5.1.47). Catalysed by cysteine synthase: cysK (USA300HOU_0507).

[Modules complete in this genome]
* Cysteine biosynthesis, serine => cysteine (M00021)
